A KEGG organism pathway
Organism: Luteimonas yindakuii (Prokaryotes > Bacteria > other Gammaproteobacteria > Luteimonas) (part 5 of 6)
Projected from a reference pathway through KEGG orthologs, so not all of it need apply to this organism.

## Further reactions
  L-Glutamate <=> (S)-1-Pyrroline-5-carboxylate. (S)-1-Pyrroline-5-carboxylate + NAD+ + 2 H2O <=> L-Glutamate + NADH + H+ (R00707, EC 1.2.1.88). Catalysed by RHH-type transcriptional regulator, proline utilization regulon repressor / proline dehydrogenase / delta 1-pyrroline-5-carboxylate dehydrogenase: putA.
  2-Oxoglutarate <=> L-Glutamate. L-Glutamate + NAD+ + H2O <=> 2-Oxoglutarate + Ammonia + NADH + H+ (R00243, EC 1.4.1.2). Catalysed by glutamate dehydrogenase: E5843_08305.
  L-erythro-4-Hydroxyglutamate <=> L-1-Pyrroline-3-hydroxy-5-carboxylate. L-1-Pyrroline-3-hydroxy-5-carboxylate + NAD+ + 2 H2O <=> L-erythro-4-Hydroxyglutamate + NADH + H+ (R04444, EC 1.2.1.88). Catalysed by RHH-type transcriptional regulator, proline utilization regulon repressor / proline dehydrogenase / delta 1-pyrroline-5-carboxylate dehydrogenase: putA.
  L-erythro-4-Hydroxyglutamate <=> L-1-Pyrroline-3-hydroxy-5-carboxylate. L-1-Pyrroline-3-hydroxy-5-carboxylate + NADP+ + 2 H2O <=> L-erythro-4-Hydroxyglutamate + NADPH + H+ (R04445, EC 1.2.1.88). Catalysed by RHH-type transcriptional regulator, proline utilization regulon repressor / proline dehydrogenase / delta 1-pyrroline-5-carboxylate dehydrogenase: putA.
  L-erythro-4-Hydroxyglutamate <=> L-4-Hydroxyglutamate semialdehyde. L-erythro-4-Hydroxyglutamate + NADH + H+ <=> L-4-Hydroxyglutamate semialdehyde + NAD+ + H2O (R05051, EC 1.2.1.88). Catalysed by RHH-type transcriptional regulator, proline utilization regulon repressor / proline dehydrogenase / delta 1-pyrroline-5-carboxylate dehydrogenase: putA.
  Glycine <=> L-2-Amino-3-oxobutanoic acid. Acetyl-CoA + Glycine <=> CoA + L-2-Amino-3-oxobutanoic acid (R00371, EC 2.3.1.29). Catalysed by glycine C-acetyltransferase: kbl (E5843_11200).
  L-Threonine <=> L-2-Amino-3-oxobutanoic acid. L-Threonine + NAD+ <=> L-2-Amino-3-oxobutanoic acid + NADH + H+ (R01465, EC 1.1.1.103). Catalysed by threonine 3-dehydrogenase: E5843_11195.
  Acetate <=> Acetyl adenylate. ATP + Acetate <=> Diphosphate + Acetyl adenylate (R00316, EC 6.2.1.1). Catalysed by acetyl-CoA synthetase: acs.
  Acetyl adenylate <=> Acetyl-CoA. Acetyl adenylate + CoA <=> AMP + Acetyl-CoA (R00236, EC 6.2.1.1). Catalysed by acetyl-CoA synthetase: acs.
  Acetyl phosphate <=> Acetate. Acetyl phosphate + H2O <=> Acetate + Orthophosphate (R00317, EC 3.6.1.7). Catalysed by acylphosphatase: E5843_11600.
  Pyruvate <=> Acetyl-CoA. Pyruvate + CoA + NAD+ <=> Acetyl-CoA + CO2 + NADH + H+ (R00209, EC 1.2.1.104). Catalysed by pyruvate dehydrogenase E1 component: aceE (E5843_13505); dihydrolipoyl dehydrogenase: lpdA; pyruvate dehydrogenase E2 component (dihydrolipoyllysine-residue acetyltransferase): aceF (E5843_13245).
  Pyruvate <=> L-Cysteine. L-Cysteine + H2O <=> Hydrogen sulfide + Pyruvate + Ammonia (R00782, EC 4.4.1.1, 4.4.1.13). Catalysed by cystathionine gamma-lyase: E5843_03520; cysteine-S-conjugate beta-lyase: E5843_12620.
  L-Cystine <=> Thiocysteine. L-Cystine + H2O <=> Pyruvate + Ammonia + Thiocysteine (R02408, EC 4.4.1.1, 4.4.1.13). Catalysed by cystathionine gamma-lyase: E5843_03520; cysteine-S-conjugate beta-lyase: E5843_12620.
  D-Alanine <=> D-Alanyl-D-alanine. ATP + 2 D-Alanine <=> ADP + Orthophosphate + D-Alanyl-D-alanine (R01150, EC 6.3.2.4). Catalysed by D-alanine-D-alanine ligase: E5843_12540.
  Pyruvate <=> Mercaptopyruvate. Mercaptopyruvate + Thioredoxin <=> Hydrogen sulfide + Pyruvate + Thioredoxin disulfide (R03105, EC 2.8.1.2). Catalysed by thiosulfate/3-mercaptopyruvate sulfurtransferase: E5843_09980.
  Phosphoenolpyruvate <=> Pyruvate. Nucleoside triphosphate + Pyruvate <=> NDP + Phosphoenolpyruvate (R02320, EC 2.7.1.40). Catalysed by pyruvate kinase: pyk.
  2-Oxoglutarate <=> Succinyl-CoA. 2-Oxoglutarate + CoA + NAD+ <=> Succinyl-CoA + CO2 + NADH + H+ (R08549, EC 1.2.1.105). Catalysed by 2-oxoglutarate dehydrogenase E1 component: E5843_08415; dihydrolipoyl dehydrogenase: lpdA; 2-oxoglutarate dehydrogenase E2 component (dihydrolipoamide succinyltransferase): sucB.
  D-Glutamate <=> D-Glutamine. D-Glutamine + H2O <=> D-Glutamate + Ammonia (R01579, EC 3.5.1.2). Catalysed by glutaminase: E5843_06845.
  5'-Methylthioadenosine <=> 5'-S-Methyl-5'-thioinosine. 5'-Methylthioadenosine + H2O <=> 5'-S-Methyl-5'-thioinosine + Ammonia (R09660, EC 3.5.4.31). Catalysed by 5-methylthioadenosine/S-adenosylhomocysteine deaminase: E5843_08695.
  5'-S-Methyl-5'-thioinosine <=> S-Methyl-5-thio-D-ribose 1-phosphate. 5'-S-Methyl-5'-thioinosine + Orthophosphate <=> Hypoxanthine + S-Methyl-5-thio-D-ribose 1-phosphate (R09668, EC 2.4.2.44). Catalysed by 5'-methylthioinosine phosphorylase: E5843_10275.
  2-Methylprop-2-enoyl-CoA <=> (S)-3-Hydroxyisobutyryl-CoA. 2-Methylprop-2-enoyl-CoA + H2O <=> (S)-3-Hydroxyisobutyryl-CoA (R04224, EC 4.2.1.17). Catalysed by 3-hydroxyacyl-CoA dehydrogenase / enoyl-CoA hydratase / 3-hydroxybutyryl-CoA epimerase: E5843_10365.
  2-Methylpropanoyl-CoA <=> [Dihydrolipoyllysine-residue (2-methylpropanoyl)transferase] S-(2-methylpropanoyl)dihydrolipoyllysine. 2-Methylpropanoyl-CoA + Enzyme N6-(dihydrolipoyl)lysine <=> CoA + [Dihydrolipoyllysine-residue (2-methylpropanoyl)transferase] S-(2-methylpropanoyl)dihydrolipoyllysine (R02662, EC 2.3.1.168). Catalysed by 2-oxoisovalerate dehydrogenase E2 component (dihydrolipoyl transacylase): E5843_03205.
  (9Z,12Z,15Z)-Octadecatrienoic acid <=> Phosphatidylcholine. Phosphatidylcholine + H2O <=> 1-Acyl-sn-glycero-3-phosphocholine + (9Z,12Z,15Z)-Octadecatrienoic acid (R07859, EC 3.1.1.4). Catalysed by phospholipase A1/A2: E5843_10260.
  (9Z,12Z,15Z)-Octadecatrienoic acid <=> Phosphatidylcholine. Phosphatidylcholine + H2O <=> 2-Acyl-sn-glycero-3-phosphocholine + (9Z,12Z,15Z)-Octadecatrienoic acid (R07860, EC 3.1.1.32). Catalysed by phospholipase A1/A2: E5843_10260.
  D-Phenylalanine <=> Phenylpyruvate. D-Phenylalanine + H2O + Quinone <=> Phenylpyruvate + Ammonia + Hydroquinone (R01374, EC 1.4.5.1). Catalysed by D-amino-acid dehydrogenase: E5843_05135.
  Phenylpyruvate <=> 2-Hydroxyphenylacetate. Phenylpyruvate + Oxygen <=> 2-Hydroxyphenylacetate + CO2 (R01372, EC 1.13.11.27). Catalysed by 4-hydroxyphenylpyruvate dioxygenase: hppD.
  3-Fumarylpyruvate <=> Fumarate + Pyruvate. 3-Fumarylpyruvate + H2O <=> Fumarate + Pyruvate (R01085, EC 3.7.1.20). Catalysed by fumarylpyruvate hydrolase: E5843_04230.
  L-Phenylalanine <=> L-Tyrosine. Tetrahydrobiopterin + L-Phenylalanine + Oxygen <=> Dihydrobiopterin + L-Tyrosine + H2O (R01795, EC 1.14.16.1). Catalysed by phenylalanine-4-hydroxylase: E5843_00535.
  Mandelonitrile <=> Prunasin. Prunasin + H2O <=> Mandelonitrile + D-Glucose (R02558, EC 3.2.1.21). Catalysed by beta-glucosidase: E5843_01880.
  Prunasin <=> Amygdalin. Prunasin + D-Glucose <=> Amygdalin + H2O (R02985, EC 3.2.1.21). Catalysed by beta-glucosidase: E5843_01880.
  Quercetin <=> Isoquercitrin. Isoquercitrin + H2O <=> Quercetin + beta-D-Glucose (R13065, EC 3.2.1.21). Catalysed by beta-glucosidase: E5843_01880.
  Itaconate <=> Itaconyl-CoA. ATP + Itaconate + CoA <=> ADP + Orthophosphate + Itaconyl-CoA (R02404, EC 6.2.1.5). Catalysed by succinyl-CoA synthetase alpha subunit: sucD; succinyl-CoA synthetase beta subunit: sucC.
  2-Aminomuconate <=> gamma-Oxalocrotonate. 2-Aminomuconate + H2O <=> gamma-Oxalocrotonate + Ammonia (R03887, EC 3.5.99.5). Catalysed by 2-aminomuconate deaminase: E5843_08250.
  D-Fructose 6-phosphate <=> D-Fructose 1,6-bisphosphate. Diphosphate + D-Fructose 6-phosphate <=> Orthophosphate + D-Fructose 1,6-bisphosphate (R00764, EC 2.7.1.90). Catalysed by ATP-dependent phosphofructokinase / diphosphate-dependent phosphofructokinase: E5843_03805.
  GTP <=> GMP. GTP + H2O <=> GMP + Diphosphate (R00426, EC 3.6.1.9). Catalysed by nucleoside triphosphate diphosphatase: mazG.
  GTP <=> Guanosine 3'-diphosphate 5'-triphosphate. ATP + GTP <=> AMP + Guanosine 3'-diphosphate 5'-triphosphate (R00429, EC 2.7.6.5). Catalysed by GTP pyrophosphokinase: E5843_12070; GTP diphosphokinase / guanosine-3',5'-bis(diphosphate) 3'-diphosphatase: E5843_04005.
  Guanosine 3'-diphosphate 5'-triphosphate <=> Guanosine 3',5'-bis(diphosphate). Guanosine 3'-diphosphate 5'-triphosphate + H2O <=> Guanosine 3',5'-bis(diphosphate) + Orthophosphate (R03409, EC 3.6.1.11, 3.6.1.40). Catalysed by exopolyphosphatase / guanosine-5'-triphosphate,3'-diphosphate pyrophosphatase: ppx (E5843_10700).
  Guanosine 3',5'-bis(diphosphate) <=> GDP. Guanosine 3',5'-bis(diphosphate) + H2O <=> GDP + Diphosphate (R00336, EC 3.1.7.2). Catalysed by GTP diphosphokinase / guanosine-3',5'-bis(diphosphate) 3'-diphosphatase: E5843_04005.
  GDP <=> GTP. GTP + Pyruvate <=> GDP + Phosphoenolpyruvate (R00430, EC 2.7.1.40). Catalysed by pyruvate kinase: pyk.
  GTP <=> 3',5'-Cyclic GMP. GTP <=> 3',5'-Cyclic GMP + Diphosphate (R00434, EC 4.6.1.1). Catalysed by adenylate cyclase: E5843_10290.
  Guanine <=> GMP. GMP + Diphosphate <=> Guanine + 5-Phospho-alpha-D-ribose 1-diphosphate (R01229, EC 2.4.2.8). Catalysed by hypoxanthine phosphoribosyltransferase: E5843_10280.
  Xanthine <=> Xanthosine 5'-phosphate. Xanthosine 5'-phosphate + Diphosphate <=> Xanthine + 5-Phospho-alpha-D-ribose 1-diphosphate (R02142, EC 2.4.2.8). Catalysed by hypoxanthine phosphoribosyltransferase: E5843_10280.
  Xanthosine 5'-phosphate <=> Xanthosine. Xanthosine 5'-phosphate + H2O <=> Xanthosine + Orthophosphate (R02719, EC 3.1.3.5). Catalysed by 5'-nucleotidase: E5843_08295; 5'/3'-nucleotidase: surE.
  dGTP <=> dGMP. dGTP + H2O <=> dGMP + Diphosphate (R01855, EC 3.6.1.-). Catalysed by XTP/dITP diphosphohydrolase: rdgB (E5843_03980).
  Deoxyguanosine <=> dGMP. dGMP + H2O <=> Deoxyguanosine + Orthophosphate (R01968, EC 3.1.3.5). Catalysed by 5'-nucleotidase: E5843_08295; 5'/3'-nucleotidase: surE.
  Dihydrofolate <=> Folate. Dihydrofolate + NAD+ <=> Folate + NADH + H+ (R02235, EC 1.5.1.3). Catalysed by dihydrofolate reductase: E5843_11850.
  Folate <=> Tetrahydrofolate. Tetrahydrofolate + 2 NAD+ <=> Folate + 2 NADH + 2 H+ (R00937, EC 1.5.1.3). Catalysed by dihydrofolate reductase: E5843_11850.
  Folinic acid <=> 5,10-Methenyltetrahydrofolate. ATP + Folinic acid + H+ <=> ADP + Orthophosphate + 5,10-Methenyltetrahydrofolate (R02301, EC 6.3.3.2). Catalysed by 5-formyltetrahydrofolate cyclo-ligase: E5843_03925.
  Tetrahydrofolate <=> 10-Formyltetrahydrofolate. L-Methionyl-tRNA + 10-Formyltetrahydrofolate <=> Tetrahydrofolate + N-Formylmethionyl-tRNA (R03940, EC 2.1.2.9). Catalysed by methionyl-tRNA formyltransferase: E5843_01770.
  Tetrahydrofolate <=> 5,10-Methenyltetrahydrofolate. 5'-Phosphoribosylglycinamide + 5,10-Methenyltetrahydrofolate + H2O <=> 5'-Phosphoribosyl-N-formylglycinamide + Tetrahydrofolate (R04326, EC 2.1.2.2). Catalysed by phosphoribosylglycinamide formyltransferase 1: E5843_04640.
  Folate <=> Tetrahydrofolate. Tetrahydrofolate + 2 NADP+ <=> Folate + 2 NADPH + 2 H+ (R00940, EC 1.5.1.3). Catalysed by dihydrofolate reductase: E5843_11850.
  Dihydrofolate <=> Folate. Dihydrofolate + NADP+ <=> Folate + NADPH + H+ (R02236, EC 1.5.1.3). Catalysed by dihydrofolate reductase: E5843_11850.
  Thiosulfate <=> Sulfite. Thiosulfate + Cyanide ion <=> Sulfite + Thiocyanate (R01931, EC 2.8.1.1). Catalysed by thiosulfate/3-mercaptopyruvate sulfurtransferase: E5843_09980.
  AMP <=> Adenine. AMP + H2O <=> Adenine + D-Ribose 5-phosphate (R00182, EC 3.2.2.4). Catalysed by AMP nucleosidase: E5843_13595; pyrimidine/purine-5'-nucleotide nucleosidase: E5843_10880.
  AMP <=> Adenosine. ATP + Adenosine <=> ADP + AMP (R00185, EC 2.7.1.20). Catalysed by adenosine kinase: E5843_02070.
  Adenosine <=> Adenine. Adenosine + Orthophosphate <=> Adenine + alpha-D-Ribose 1-phosphate (R01561, EC 2.4.2.1). Catalysed by purine-nucleoside/S-methyl-5'-thioadenosine phosphorylase / adenosine deaminase: pgeF.
  AMP <=> Adenine. AMP + Diphosphate <=> Adenine + 5-Phospho-alpha-D-ribose 1-diphosphate (R00190, EC 2.4.2.7). Catalysed by adenine phosphoribosyltransferase: E5843_02560.
  ATP <=> AMP. ATP + H2O <=> AMP + Diphosphate (R00087, EC 3.6.1.9). Catalysed by nucleoside triphosphate diphosphatase: mazG.
  ATP <=> 3',5'-Cyclic AMP. ATP <=> 3',5'-Cyclic AMP + Diphosphate (R00089, EC 4.6.1.1). Catalysed by adenylate cyclase: E5843_10290.
  dATP <=> dADP. dATP + Pyruvate <=> dADP + Phosphoenolpyruvate (R01138, EC 2.7.1.40). Catalysed by pyruvate kinase: pyk.
  dADP <=> dAMP. ATP + dAMP <=> ADP + dADP (R01547, EC 2.7.4.3). Catalysed by adenylate kinase: E5843_03810.
  dAMP <=> Deoxyadenosine. dAMP + H2O <=> Deoxyadenosine + Orthophosphate (R02088, EC 3.1.3.5). Catalysed by 5'-nucleotidase: E5843_08295; 5'/3'-nucleotidase: surE.
  Sulfite <=> Sulfate. Sulfite + Quinone + H2O <=> Sulfate + Hydroquinone (R11487, EC 1.8.5.6). Catalysed by sulfite dehydrogenase (quinone) subunit SoeC: E5843_01945.
  L-Methionine <=> L-Methionine S-oxide. L-Methionine + Thioredoxin disulfide + H2O <=> L-Methionine S-oxide + Thioredoxin (R02025, EC 1.8.4.14). Catalysed by L-methionine (R)-S-oxide reductase: E5843_02710.
  Cob(I)yrinate a,c diamide <=> Adenosyl cobyrinate a,c diamide. Cob(I)yrinate a,c diamide + ATP <=> Adenosyl cobyrinate a,c diamide + Triphosphate (R05220, EC 2.5.1.17). Catalysed by cob(I)alamin adenosyltransferase: E5843_11805.
  1-(5'-Phosphoribosyl)-5-amino-4-imidazolecarboxamide <=> 5-Amino-4-imidazolecarboxyamide. 1-(5'-Phosphoribosyl)-5-amino-4-imidazolecarboxamide + Diphosphate <=> 5-Amino-4-imidazolecarboxyamide + 5-Phospho-alpha-D-ribose 1-diphosphate (R04378, EC 2.4.2.7). Catalysed by adenine phosphoribosyltransferase: E5843_02560.
  IMP <=> Hypoxanthine. IMP + Diphosphate <=> Hypoxanthine + 5-Phospho-alpha-D-ribose 1-diphosphate (R01132, EC 2.4.2.8). Catalysed by hypoxanthine phosphoribosyltransferase: E5843_10280.
  Dimethylallyl diphosphate <=> tRNA containing 6-isopentenyladenosine. Dimethylallyl diphosphate + tRNA adenine <=> Diphosphate + tRNA containing 6-isopentenyladenosine (R01122, EC 2.5.1.75). Catalysed by tRNA dimethylallyltransferase: miaA (E5843_05280).
  3-Methyl-2-oxobutanoic acid <=> L-Valine. L-Valine + Pyruvate <=> 3-Methyl-2-oxobutanoic acid + L-Alanine (R01215, EC 2.6.1.66). Catalysed by alanine-synthesizing transaminase: E5843_13545.
  3-Methyl-2-oxobutanoic acid <=> L-Valine. L-Valine + H2O + NAD+ <=> 3-Methyl-2-oxobutanoic acid + Ammonia + NADH + H+ (R01434, EC 1.4.1.9). Catalysed by leucine dehydrogenase: E5843_06645.
  3-Methyl-2-oxobutanoic acid <=> [Dihydrolipoyllysine-residue (2-methylpropanoyl)transferase] S-(2-methylpropanoyl)dihydrolipoyllysine. 3-Methyl-2-oxobutanoic acid + Enzyme N6-(lipoyl)lysine <=> [Dihydrolipoyllysine-residue (2-methylpropanoyl)transferase] S-(2-methylpropanoyl)dihydrolipoyllysine + CO2 (R01701, EC 1.2.4.4). Catalysed by 2-oxoisovalerate dehydrogenase E1 component subunit alpha: pdhA; 2-oxoisovalerate dehydrogenase E1 component subunit beta: E5843_03210; 2-oxoisovalerate dehydrogenase E1 component: E5843_10205.
  2-Oxobutanoate <=> 2-(alpha-Hydroxypropyl)thiamine diphosphate. 2-Oxobutanoate + Thiamin diphosphate <=> 2-(alpha-Hydroxypropyl)thiamine diphosphate + CO2 (R10996, EC 1.2.4.4). Catalysed by 2-oxoisovalerate dehydrogenase E1 component subunit alpha: pdhA; 2-oxoisovalerate dehydrogenase E1 component subunit beta: E5843_03210; 2-oxoisovalerate dehydrogenase E1 component: E5843_10205.
  2-(alpha-Hydroxypropyl)thiamine diphosphate <=> Enzyme N6-(S-propyldihydrolipoyl)lysine. 2-(alpha-Hydroxypropyl)thiamine diphosphate + Enzyme N6-(lipoyl)lysine <=> Enzyme N6-(S-propyldihydrolipoyl)lysine + Thiamin diphosphate (R10997, EC 1.2.4.4). Catalysed by 2-oxoisovalerate dehydrogenase E1 component subunit alpha: pdhA; 2-oxoisovalerate dehydrogenase E1 component subunit beta: E5843_03210; 2-oxoisovalerate dehydrogenase E1 component: E5843_10205.
  (S)-3-Methyl-2-oxopentanoic acid <=> L-Isoleucine. L-Isoleucine + NAD+ + H2O <=> (S)-3-Methyl-2-oxopentanoic acid + Ammonia + NADH + H+ (R02196, EC 1.4.1.9). Catalysed by leucine dehydrogenase: E5843_06645.
  (S)-3-Methyl-2-oxopentanoic acid <=> [Dihydrolipoyllysine-residue (2-methylpropanoyl)transferase] S-(2-methylbutanoyl)dihydrolipoyllysine. (S)-3-Methyl-2-oxopentanoic acid + Enzyme N6-(lipoyl)lysine <=> [Dihydrolipoyllysine-residue (2-methylpropanoyl)transferase] S-(2-methylbutanoyl)dihydrolipoyllysine + CO2 (R04225, EC 1.2.4.4). Catalysed by 2-oxoisovalerate dehydrogenase E1 component subunit alpha: pdhA; 2-oxoisovalerate dehydrogenase E1 component subunit beta: E5843_03210; 2-oxoisovalerate dehydrogenase E1 component: E5843_10205.
  (S)-2-Methylbutanoyl-CoA <=> [Dihydrolipoyllysine-residue (2-methylpropanoyl)transferase] S-(2-methylbutanoyl)dihydrolipoyllysine. (S)-2-Methylbutanoyl-CoA + Enzyme N6-(dihydrolipoyl)lysine <=> CoA + [Dihydrolipoyllysine-residue (2-methylpropanoyl)transferase] S-(2-methylbutanoyl)dihydrolipoyllysine (R03174, EC 2.3.1.168). Catalysed by 2-oxoisovalerate dehydrogenase E2 component (dihydrolipoyl transacylase): E5843_03205.
  D-Fructose 1-phosphate <=> Glycerone phosphate. D-Fructose 1-phosphate <=> Glycerone phosphate + D-Glyceraldehyde (R02568, EC 4.1.2.13). Catalysed by fructose-bisphosphate aldolase, class I: E5843_00190, E5843_04185.
  D-Mannose <=> D-Mannose 6-phosphate. Protein N(pi)-phospho-L-histidine + D-Mannose <=> Protein histidine + D-Mannose 6-phosphate (R02630, EC 2.7.1.191). Catalysed by mannose PTS system EIIA component: E5843_04555.
  beta-D-Glucose <=> beta-D-Glucose 6-phosphate. ATP + beta-D-Glucose <=> ADP + beta-D-Glucose 6-phosphate (R01600, EC 2.7.1.2). Catalysed by glucokinase: glk.
  CTP <=> CMP. CTP + H2O <=> CMP + Diphosphate (R00515, EC 3.6.1.9, 3.6.1.-). Catalysed by nucleoside triphosphate diphosphatase: mazG; nucleoside triphosphate pyrophosphatase: E5843_06035.
  CMP <=> Cytosine. CMP + H2O <=> Cytosine + D-Ribose 5-phosphate (R00510, EC 3.2.2.10). Catalysed by pyrimidine/purine-5'-nucleotide nucleosidase: E5843_10880.
  CMP <=> Cytidine. CMP + H2O <=> Cytidine + Orthophosphate (R00511, EC 3.1.3.5). Catalysed by 5'-nucleotidase: E5843_08295; 5'/3'-nucleotidase: surE.
  Uracil <=> Cytosine. Cytosine + H2O <=> Uracil + Ammonia (R00974, EC 3.5.4.1). Catalysed by cytosine/creatinine deaminase: E5843_02050.
  CDP <=> CMP. ATP + CMP <=> ADP + CDP (R00512, EC 2.7.4.25). Catalysed by CMP/dCMP kinase: E5843_07390.
  dCTP <=> dUTP. dCTP + H2O <=> dUTP + Ammonia (R02325, EC 3.5.4.13). Catalysed by dCTP deaminase: E5843_09495.
  L-Serine <=> Dehydroalanine. L-Serine <=> Dehydroalanine + H2O (R00590, EC 4.3.1.17). Catalysed by L-serine dehydratase: E5843_04380.
  L-Serine <=> L-Cysteine. L-Serine + Hydrogen sulfide <=> L-Cysteine + H2O (R00891, EC 4.2.1.22). Catalysed by cystathionine beta-synthase: E5843_03445.
  L-Serine <=> 5,10-Methylenetetrahydromethanopterin. L-Serine + 5,6,7,8-Tetrahydromethanopterin <=> 5,10-Methylenetetrahydromethanopterin + Glycine + H2O (R09099, EC 2.1.2.1). Catalysed by glycine hydroxymethyltransferase: E5843_12665.
  N-Acetyl-D-glucosamine <=> N-Acetyl-alpha-D-glucosamine 1-phosphate. N-Acetyl-D-glucosamine + ATP <=> N-Acetyl-alpha-D-glucosamine 1-phosphate + ADP (R08968, EC 2.7.1.162, 2.7.1.-). Catalysed by N-acetylmuramate 1-kinase: E5843_01540.
  Chitobiose <=> N-Acetyl-D-glucosamine. Chitobiose + H2O <=> 2 N-Acetyl-D-glucosamine (R00022, EC 3.2.1.52). Catalysed by beta-N-acetylhexosaminidase: nagZ (E5843_10285).
  Uroporphyrinogen I <=> Coproporphyrinogen I. Uroporphyrinogen I <=> Coproporphyrinogen I + 4 CO2 (R04972, EC 4.1.1.37). Catalysed by uroporphyrinogen decarboxylase: E5843_04440.
  Heme <=> Heme O. Heme + H2O + trans,trans-Farnesyl diphosphate <=> Heme O + Diphosphate (R07411, EC 2.5.1.141). Catalysed by heme o synthase: E5843_01450.
  Heme O <=> Heme A. Heme O + H2O + 2 Acceptor <=> Heme A + 2 Reduced acceptor (R07412, EC 1.17.99.9). Catalysed by heme a synthase: E5843_01445.
  Hydroxyproline <=> L-1-Pyrroline-3-hydroxy-5-carboxylate. Hydroxyproline + NAD+ <=> L-1-Pyrroline-3-hydroxy-5-carboxylate + NADH + H+ (R03291, EC 1.5.1.2). Catalysed by pyrroline-5-carboxylate reductase: E5843_04480.
  Hydroxyproline <=> L-1-Pyrroline-3-hydroxy-5-carboxylate. Hydroxyproline + NADP+ <=> L-1-Pyrroline-3-hydroxy-5-carboxylate + NADPH + H+ (R03293, EC 1.5.1.2). Catalysed by pyrroline-5-carboxylate reductase: E5843_04480.
  alpha-D-Ribose 1-phosphate <=> D-Ribose 5-phosphate (R01057, EC 5.4.2.2). Catalysed by phosphomannomutase / phosphoglucomutase: E5843_01305.
  UMP <=> UTP. UTP + H2O <=> UMP + Diphosphate (R00662, EC 3.6.1.9, 3.6.1.-). Catalysed by nucleoside triphosphate diphosphatase: mazG; nucleoside triphosphate pyrophosphatase: E5843_06035; UTP pyrophosphatase: E5843_05315.
  UMP <=> Uridine. UMP + H2O <=> Uridine + Orthophosphate (R00963, EC 3.1.3.5). Catalysed by 5'-nucleotidase: E5843_08295; 5'/3'-nucleotidase: surE.
  UMP <=> Uracil. UMP + Diphosphate <=> Uracil + 5-Phospho-alpha-D-ribose 1-diphosphate (R00966, EC 2.4.2.9). Catalysed by uracil phosphoribosyltransferase: E5843_05745.
  UMP <=> Uracil. UMP + H2O <=> Uracil + D-Ribose 5-phosphate (R12955, EC 3.2.2.10). Catalysed by pyrimidine/purine-5'-nucleotide nucleosidase: E5843_10880.
  Riboflavin <=> FMN. FMN + H2O <=> Riboflavin + Orthophosphate (R00548, EC 3.1.3.102). Catalysed by FMN hydrolase / 5-amino-6-(5-phospho-D-ribitylamino)uracil phosphatase: E5843_13035.
  Thiamin diphosphate <=> Thiamin monophosphate. Thiamin diphosphate + H2O <=> Thiamin monophosphate + Orthophosphate (R00615, EC 3.6.1.-). Catalysed by ribosome biogenesis GTPase / thiamine phosphate phosphatase: rsgA.
  Thiamin diphosphate <=> Thiamin triphosphate. Thiamin diphosphate + ADP <=> Thiamin triphosphate + AMP (R11319, EC 2.7.4.3). Catalysed by adenylate kinase: E5843_03810.
  Inositol 1-phosphate <=> myo-Inositol. Inositol 1-phosphate + H2O <=> myo-Inositol + Orthophosphate (R01185, EC 3.1.3.25). Catalysed by myo-inositol-1(or 4)-monophosphatase: E5843_09700.
  Menaquinone <=> Menaquinol. Menaquinone + H+ + NADH <=> Menaquinol + NAD+ (R02964, EC 1.6.5.2). Catalysed by NAD(P)H dehydrogenase (quinone): wrbA (E5843_11615).
  2-Polyprenyl-6-methoxyphenol <=> 2-Polyprenyl-6-methoxy-1,4-benzoquinone. 2-Polyprenyl-6-methoxyphenol + Oxygen <=> 2-Polyprenyl-6-methoxy-1,4-benzoquinone + H2O (R08773, EC 1.14.13.-). Catalysed by 2-octaprenyl-6-methoxyphenol hydroxylase: ubiH.
  2-Polyprenyl-6-methoxy-1,4-benzoquinone <=> 2-Polyprenyl-3-methyl-6-methoxy-1,4-benzoquinone. 2-Polyprenyl-6-methoxy-1,4-benzoquinone + S-Adenosyl-L-methionine <=> 2-Polyprenyl-3-methyl-6-methoxy-1,4-benzoquinone + S-Adenosyl-L-homocysteine (R08774). Catalysed by demethylmenaquinone methyltransferase / 2-methoxy-6-polyprenyl-1,4-benzoquinol methylase: ubiE.
  2-Polyprenyl-3-methyl-6-methoxy-1,4-benzoquinone <=> 2-Polyprenyl-3-methyl-5-hydroxy-6-methoxy-1,4-benzoquinone. 2-Polyprenyl-3-methyl-6-methoxy-1,4-benzoquinone + Reduced acceptor + Oxygen <=> 2-Polyprenyl-3-methyl-5-hydroxy-6-methoxy-1,4-benzoquinone + Acceptor + H2O (R08775, EC 1.14.13.-). Catalysed by 3-demethoxyubiquinol 3-hydroxylase: E5843_11790; 3-demethoxyubiquinol 3-hydroxylase: coq7.
  Links Ubiquinol and Ubiquinone. 2 Ubiquinol + Oxygen + 4 H+ <=> 2 Ubiquinone + 2 H2O + 4 H+ (R11325, EC 7.1.1.7). Catalysed by cytochrome bd ubiquinol oxidase subunit I: E5843_13725; cytochrome bd ubiquinol oxidase subunit II: cydB (E5843_13720).
  Links Ubiquinol and Ubiquinone. 2 Ubiquinol + Oxygen + 8 H+ <=> 2 Ubiquinone + 2 H2O + 8 H+ (R11335, EC 7.1.1.3). Catalysed by cytochrome o ubiquinol oxidase subunit II: cyoA (E5843_10790); cytochrome o ubiquinol oxidase subunit I: cyoB (E5843_10795).
  meso-2,6-Diaminoheptanedioate <=> UDP-N-acetylmuramoyl-L-alanyl-gamma-D-glutamyl-meso-2,6-diaminopimelate. ATP + UDP-N-acetylmuramoyl-L-alanyl-D-glutamate + meso-2,6-Diaminoheptanedioate <=> ADP + Orthophosphate + UDP-N-acetylmuramoyl-L-alanyl-gamma-D-glutamyl-meso-2,6-diaminopimelate (R02788, EC 6.3.2.13). Catalysed by UDP-N-acetylmuramoyl-L-alanyl-D-glutamate--2,6-diaminopimelate ligase: E5843_12565.
  UDP-N-acetylmuramoyl-L-alanyl-gamma-D-glutamyl-meso-2,6-diaminopimelate <=> UDP-N-acetylmuramoyl-L-alanyl-D-glutamyl-6-carboxy-L-lysyl-D-alanyl-D-alanine. ATP + UDP-N-acetylmuramoyl-L-alanyl-gamma-D-glutamyl-meso-2,6-diaminopimelate + D-Alanyl-D-alanine <=> ADP + Orthophosphate + UDP-N-acetylmuramoyl-L-alanyl-D-glutamyl-6-carboxy-L-lysyl-D-alanyl-D-alanine (R04617, EC 6.3.2.10). Catalysed by UDP-N-acetylmuramoyl-tripeptide--D-alanyl-D-alanine ligase: E5843_12560.
  UDP-N-acetylmuramoyl-L-alanyl-D-glutamyl-6-carboxy-L-lysyl-D-alanyl-D-alanine <=> Undecaprenyl-diphospho-N-acetylmuramoyl-L-alanyl-D-glutamyl-meso-2,6-diaminopimeloyl-D-alanyl-D-alanine. UDP-N-acetylmuramoyl-L-alanyl-D-glutamyl-6-carboxy-L-lysyl-D-alanyl-D-alanine + di-trans,poly-cis-Undecaprenyl phosphate <=> UMP + Undecaprenyl-diphospho-N-acetylmuramoyl-L-alanyl-D-glutamyl-meso-2,6-diaminopimeloyl-D-alanyl-D-alanine (R05630, EC 2.7.8.13). Catalysed by phospho-N-acetylmuramoyl-pentapeptide-transferase: E5843_12555.
  Undecaprenyl-diphospho-N-acetylmuramoyl-L-alanyl-D-glutamyl-meso-2,6-diaminopimeloyl-D-alanyl-D-alanine <=> Undecaprenyl-diphospho-N-acetylmuramoyl-(N-acetylglucosamine)-L-alanyl-D-glutamyl-meso-2,6-diaminopimeloyl-D-alanyl-D-alanine. Undecaprenyl-diphospho-N-acetylmuramoyl-L-alanyl-D-glutamyl-meso-2,6-diaminopimeloyl-D-alanyl-D-alanine + UDP-N-acetyl-alpha-D-glucosamine <=> Undecaprenyl-diphospho-N-acetylmuramoyl-(N-acetylglucosamine)-L-alanyl-D-glutamyl-meso-2,6-diaminopimeloyl-D-alanyl-D-alanine + UDP (R05032, EC 2.4.1.227). Catalysed by UDP-N-acetylglucosamine--N-acetylmuramyl-(pentapeptide) pyrophosphoryl-undecaprenol N-acetylglucosamine transferase: E5843_02690.
  UDP-glucose <=> D-Glucose 1-phosphate. UDP-glucose + H2O <=> UMP + D-Glucose 1-phosphate (R00287, EC 3.6.1.9). Catalysed by nucleoside triphosphate diphosphatase: mazG.
  UDP-glucose <=> alpha,alpha'-Trehalose 6-phosphate. UDP-glucose + alpha-D-Glucose 6-phosphate <=> UDP + alpha,alpha'-Trehalose 6-phosphate (R02737, EC 2.4.1.15). Catalysed by trehalose 6-phosphate synthase: otsA (E5843_12355).
  alpha,alpha'-Trehalose 6-phosphate <=> alpha,alpha-Trehalose. alpha,alpha'-Trehalose 6-phosphate + H2O <=> alpha,alpha-Trehalose + Orthophosphate (R02778, EC 3.1.3.12). Catalysed by trehalose 6-phosphate phosphatase: otsB (E5843_12345).
  Cellobiose <=> D-Glucose. Cellobiose + H2O <=> 2 D-Glucose (R00306, EC 3.2.1.21). Catalysed by beta-glucosidase: E5843_01880.
  Cellodextrin <=> Cellobiose. Cellodextrin + (n-2) H2O <=> (n-2) D-Glucose + Cellobiose (R02887, EC 3.2.1.21). Catalysed by beta-glucosidase: E5843_01880.
  beta-D-Glucoside <=> D-Glucose. beta-D-Glucoside + H2O <=> D-Glucose + ROH (R03527, EC 3.2.1.21). Catalysed by beta-glucosidase: E5843_01880.
  O-Succinyl-L-homoserine <=> 2-Oxobutanoate. O-Succinyl-L-homoserine + H2O <=> 2-Oxobutanoate + Succinate + Ammonia (R00999, EC 2.5.1.48). Catalysed by cystathionine gamma-synthase: E5843_03850.
  O-Succinyl-L-homoserine <=> L-Homocysteine. O-Succinyl-L-homoserine + Hydrogen sulfide <=> L-Homocysteine + Succinate (R01288, EC 2.5.1.48). Catalysed by cystathionine gamma-synthase: E5843_03850.
  L-Formylkynurenine <=> Formylanthranilate. L-Formylkynurenine + H2O <=> Formylanthranilate + L-Alanine (R03936, EC 3.7.1.3). Catalysed by kynureninase: kynU.
  Anthranilate <=> L-Kynurenine. L-Kynurenine + H2O <=> Anthranilate + L-Alanine (R00987, EC 3.7.1.3). Catalysed by kynureninase: kynU.
  3-Hydroxyanthranilate <=> Cinnavalininate. 2 3-Hydroxyanthranilate + 4 Oxygen <=> Cinnavalininate + 2 Superoxide + 2 Hydrogen peroxide + 2 H+ (R02670, EC 1.11.1.6). Catalysed by catalase: E5843_05410, E5843_10095.
  Nicotinate D-ribonucleotide <=> Deamino-NAD+. Deamino-NAD+ + H2O <=> AMP + Nicotinate D-ribonucleotide (R03004, EC 3.6.1.22, 3.6.1.9). Catalysed by NAD+ diphosphatase: nudC (E5843_03085); nucleoside triphosphate diphosphatase: mazG.
  Nicotinate D-ribonucleotide <=> Nicotinate D-ribonucleoside. Nicotinate D-ribonucleotide + H2O <=> Nicotinate D-ribonucleoside + Orthophosphate (R03346, EC 3.1.3.5). Catalysed by 5'-nucleotidase: E5843_08295; 5'/3'-nucleotidase: surE.
  NAD+ <=> NADP+. ATP + NAD+ <=> ADP + NADP+ (R00104, EC 2.7.1.23). Catalysed by NAD+ kinase: E5843_08300.
  NAD+ <=> NADP+. NADPH + NAD+ + H+ <=> NADP+ + NADH + H+ (R13176, EC 7.1.1.1). Catalysed by proton-translocating NAD(P)+ transhydrogenase subunit alpha: E5843_11660, E5843_11680; proton-translocating NAD(P)+ transhydrogenase subunit beta: E5843_11655.
  dGDP <=> dGTP. dGTP + Pyruvate <=> dGDP + Phosphoenolpyruvate (R01858, EC 2.7.1.40). Catalysed by pyruvate kinase: pyk.
  dGDP <=> dGMP. ATP + dGMP <=> ADP + dGDP (R02090, EC 2.7.4.8). Catalysed by guanylate kinase: E5843_03995.
  dCDP <=> dCMP. ATP + dCMP <=> ADP + dCDP (R01665, EC 2.7.4.25). Catalysed by CMP/dCMP kinase: E5843_07390.
  4-Methyl-2-oxopentanoate <=> L-Leucine. L-Leucine + H2O + NAD+ <=> 4-Methyl-2-oxopentanoate + Ammonia + NADH + H+ (R01088, EC 1.4.1.9). Catalysed by leucine dehydrogenase: E5843_06645.
  Links Enzyme N6-(lipoyl)lysine + 4-Methyl-2-oxopentanoate and [Dihydrolipoyllysine-residue (2-methylpropanoyl)transferase] S-(3-methylbutanoyl)dihydrolipoyllysine. 4-Methyl-2-oxopentanoate + Enzyme N6-(lipoyl)lysine <=> [Dihydrolipoyllysine-residue (2-methylpropanoyl)transferase] S-(3-methylbutanoyl)dihydrolipoyllysine + CO2 (R01702, EC 1.2.4.4). Catalysed by 2-oxoisovalerate dehydrogenase E1 component subunit alpha: pdhA; 2-oxoisovalerate dehydrogenase E1 component subunit beta: E5843_03210; 2-oxoisovalerate dehydrogenase E1 component: E5843_10205.
  L-Alanine <=> Pyruvate. L-Alanine + NAD+ + H2O <=> Pyruvate + Ammonia + NADH + H+ (R00396, EC 1.4.1.1). Catalysed by alanine dehydrogenase: E5843_07935.
  L-Alanine <=> D-Alanine (R00401, EC 5.1.1.1). Catalysed by alanine racemase: alr (E5843_08190).
  Indole <=> L-Tryptophan. L-Serine + Indole <=> L-Tryptophan + H2O (R00674, EC 4.2.1.20). Catalysed by tryptophan synthase alpha chain: E5843_09400; tryptophan synthase beta chain: trpB.
  Pyridoxal phosphate <=> Pyridoxamine phosphate. Pyridoxamine phosphate + H2O + Oxygen <=> Pyridoxal phosphate + Ammonia + Hydrogen peroxide (R00277, EC 1.4.3.5). Catalysed by pyridoxamine 5'-phosphate oxidase: pdxH.
  O-Phospho-L-serine <=> L-Cysteine. O-Phospho-L-serine + Hydrogen sulfide <=> L-Cysteine + Orthophosphate (R07274, EC 2.5.1.47). Catalysed by cysteine synthase: cysK, E5843_12185.
  Thymidine <=> dTMP. ATP + Thymidine <=> ADP + dTMP (R01567, EC 2.7.1.21). Catalysed by thymidine kinase: E5843_14000.
  dTTP <=> dTMP. dTTP + H2O <=> dTMP + Diphosphate (R11323, EC 3.6.1.9, 3.6.1.-). Catalysed by nucleoside triphosphate diphosphatase: mazG; nucleoside triphosphate pyrophosphatase: E5843_06035.
  dTMP <=> Thymine. dTMP + H2O <=> Thymine + 2-Deoxy-D-ribose 1-phosphate (R12956, EC 3.2.2.10). Catalysed by pyrimidine/purine-5'-nucleotide nucleosidase: E5843_10880.
  Thymidine <=> dTMP. dTMP + H2O <=> Thymidine + Orthophosphate (R01569, EC 3.1.3.5). Catalysed by 5'-nucleotidase: E5843_08295; 5'/3'-nucleotidase: surE.

This pathway is Metabolic pathways - Luteimonas yindakuii.
KEGG pathway lus01100
